L_delbrueckii_subsp_delbrueckii (behzadk/ParaGEM): Transport, Outer Membrane Porin
Organism: an organism or community that the file does not name
37 reactions and 1 gene.
The model file names no subsystems; reactions are grouped by the subsystem or pathway that their identifiers have in BiGG, VMH, KEGG or MetaCyc, so a group may be only a fragment of its pathway.

reaction | equation | compartment | EC | gene rule | PMID
23cGMP transport via diffusion (extracellular to periplasm) | 2',3'-Cyclic GMP [extracellular space] <=> 2',3'-Cyclic GMP [periplasm] | several | - | - | -
23cUMP transport via diffusion (extracellular to periplasm) | 2',3'-Cyclic UMP [extracellular space] <=> 2',3'-Cyclic UMP [periplasm] | several | - | - | -
LalaDgluMdap (tripeptide) transport via diffusion (extracellular to periplasm) | L-alanine-D-glutamate-meso-2,6-diaminoheptanedioate [extracellular space] <=> L-alanine-D-glutamate-meso-2,6-diaminoheptanedioate [periplasm] | several | - | - | -
LalaDgluMdapDala (pentapeptide) transport via diffusion (extracellular to periplasm) | L-alanine-D-glutamate-meso-2,6-diaminoheptanedioate-D-alanine [extracellular space] <=> L-alanine-D-glutamate-meso-2,6-diaminoheptanedioate-D-alanine [periplasm] | several | - | - | -
D-alanyl-D-alanine (DalaDala) transport via diffusion (extracellular to periplasm) | D-Alanyl-D-alanine [extracellular space] <=> D-Alanyl-D-alanine [periplasm] | several | - | - | -
L-alanine transport via diffusion (extracellular to periplasm) | L-Alanine [extracellular space] <=> L-Alanine [periplasm] | several | - | - | -
GlcNAc-anhMurNAc transport via diffusion (extracellular to periplasm) | N-Acetyl-D-glucosamine(anhydrous)N-Acetylmuramic acid [extracellular space] <=> N-Acetyl-D-glucosamine(anhydrous)N-Acetylmuramic acid [periplasm] | several | - | - | -
L-arginine transport via diffusion (extracellular to periplasm) | L-Arginine [extracellular space] <=> L-Arginine [periplasm] | several | - | - | -
Beta-alanine transport via diffusion (extracellular to periplasm) | Beta-Alanine [extracellular space] <=> Beta-Alanine [periplasm] | several | - | - | -
Calcium (Ca+2) transport via diffusion (extracellular to periplasm) | Calcium [extracellular space] <=> Calcium [periplasm] | several | 3.6.3.8 | - | -
Cadmium (Cd+2) transport via diffusion (extracellular to periplasm) | Cadmium [extracellular space] <=> Cadmium [periplasm] | several | - | - | -
Chloride (Cl-1) transport via diffusion (extracellular to periplasm) | Chloride [extracellular space] <=> Chloride [periplasm] | several | - | - | -
Cobalt (Co+2) transport via diffusion (extracellular to periplasm) | Co2+ [extracellular space] <=> Co2+ [periplasm] | several | - | - | -
L-carnitine transport via diffusion (extracellular to periplasm) | L-Carnitine [extracellular space] <=> L-Carnitine [periplasm] | several | - | - | -
Copper (Cu+1) transport via diffusion (extracellular to periplasm) | Cu+ [extracellular space] <=> Cu+ [periplasm] | several | - | - | -
L-cysteine transport via diffusion (extracellular to periplasm) | L-Cysteine [extracellular space] <=> L-Cysteine [periplasm] | several | - | - | -
D-arabinose transport via diffusion (extracellular to periplasm) | D Arabinose [extracellular space] <=> D Arabinose [periplasm] | several | - | KRK25847_1 | -
D-serine transport via diffusion (extracellular to periplasm) | D-Serine [extracellular space] <=> D-Serine [periplasm] | several | - | - | -
Formaldehyde transport via diffusion (extracellular to periplasm) | Formaldehyde [extracellular space] <=> Formaldehyde [periplasm] | several | - | - | -
Glycero-3-phosphoethanolamine transport via diffusion (extracellular to periplasm) | Sn-Glycero-3-phosphoethanolamine [extracellular space] <=> Sn-Glycero-3-phosphoethanolamine [periplasm] | several | - | - | -
Glycerophoglycerol transport via diffusion (extracellular to periplasm) | Glycerophosphoglycerol [extracellular space] <=> Glycerophosphoglycerol [periplasm] | several | - | - | -
Gamma-butyrobetaine transport via diffusion (extracellular to periplasm) | Gamma-butyrobetaine [extracellular space] <=> Gamma-butyrobetaine [periplasm] | several | - | - | -
L-glutamine transport via diffusion (extracellular to periplasm) | L-Glutamine [extracellular space] <=> L-Glutamine [periplasm] | several | - | - | -
Glycine transport via diffusion (extracellular to periplasm) | Glycine [extracellular space] <=> Glycine [periplasm] | several | - | - | -
Guanosine transport via diffusion (extracellular to periplasm) | Guanosine [extracellular space] <=> Guanosine [periplasm] | several | - | - | -
H2O transport via diffusion (extracellular to periplasm) | H2O [extracellular space] <=> H2O [periplasm] | several | - | none (spontaneous) | -
H2s transport via diffusion (extracellular to periplasm) | Hydrogen sulfide [extracellular space] <=> Hydrogen sulfide [periplasm] | several | - | - | -
L-histidine transport via diffusion (extracellular to periplasm) | L-Histidine [extracellular space] <=> L-Histidine [periplasm] | several | - | - | -
Potassium transport via diffusion (extracellular to periplasm) | Potassium [extracellular space] <=> Potassium [periplasm] | several | - | - | -
L-lysine transport via diffusion (extracellular to periplasm) | L-Lysine [extracellular space] <=> L-Lysine [periplasm] | several | - | - | -
S-methyl-L-methionine transport via diffusion (extracellular to periplasm) | S-Methyl-L-methionine [extracellular space] <=> S-Methyl-L-methionine [periplasm] | several | - | - | -
Manganese (Mn+2) transport via diffusion (extracellular to periplasm) | Mn2+ [extracellular space] <=> Mn2+ [periplasm] | several | - | - | -
Ammonia transport via diffusion (extracellular to periplasm) | Ammonium [extracellular space] <=> Ammonium [periplasm] | several | - | none (spontaneous) | -
Phosphate transport via diffusion (extracellular to periplasm) | Phosphate [extracellular space] <=> Phosphate [periplasm] | several | - | - | -
Putrescine transport via diffusion (extracellular to periplasm) | Putrescine [extracellular space] <=> Putrescine [periplasm] | several | - | - | -
Ribose transport via diffusion (extracellular to periplasm) | D-Ribose [extracellular space] <=> D-Ribose [periplasm] | several | - | - | -
Zinc (Zn+2) transport via diffusion (extracellular to periplasm) | Zinc [extracellular space] <=> Zinc [periplasm] | several | - | - | -